A KEGG organism pathway
Organism: Rossellomorea sp. DA94 (Prokaryotes > Bacteria > Bacilli > Rossellomorea)
Genes are placed on KEGG's reference pathway by orthology. The organism may not use every step.
Only part of this genome's gene assignments is listed here.

[Reactions]
  15-cis-Phytoene => all-trans-Phytofluene. 15-cis-Phytoene + Acceptor <=> all-trans-Phytofluene + Reduced acceptor (R09692, EC 1.3.99.28, 1.3.99.29, 1.3.99.31). Catalysed by phytoene desaturase: crtI (P8596_04675), crtI (P8596_08215), crtI (P8596_08220), crtI (P8596_13740).
  all-trans-Phytofluene => all-trans-zeta-Carotene. all-trans-Phytofluene + Acceptor <=> all-trans-zeta-Carotene + Reduced acceptor (R04787, EC 1.3.99.28, 1.3.99.29, 1.3.99.31). Catalysed by phytoene desaturase: crtI.
  all-trans-zeta-Carotene => all-trans-Neurosporene. all-trans-zeta-Carotene + Reduced acceptor + Oxygen <=> all-trans-Neurosporene + 2 H2O + Acceptor (R04798, EC 1.3.99.26, 1.3.99.28, 1.3.99.31). Catalysed by phytoene desaturase: crtI.
  all-trans-Neurosporene => Lycopene. all-trans-Neurosporene + Reduced acceptor + Oxygen <=> Lycopene + Acceptor + 2 H2O (R04800, EC 1.3.99.26, 1.3.99.31). Catalysed by phytoene desaturase: crtI.
  4,4'-Diaponeurosporen-4-al => 4,4'-Diaponeurosporenic acid. 4,4'-Diaponeurosporen-4-al + Reduced acceptor + Oxygen <=> 4,4'-Diaponeurosporenic acid + Acceptor + H2O (R09728, EC 1.2.99.-). Catalysed by diapolycopene oxygenase: crtI (P8596_04665).
  4,4'-Diaponeurosporene => 4,4'-Diaponeurosporenic acid. 4,4'-Diaponeurosporene + 3 Reduced acceptor + 3 Oxygen <=> 4,4'-Diaponeurosporenic acid + 3 Acceptor + 4 H2O (R07654). Catalysed by diapolycopene oxygenase: crtI.
  4,4'-Diapolycopene => 4,4'-Diapolycopenedial. 4,4'-Diapolycopene + 4 Reduced acceptor + 4 Oxygen <=> 4,4'-Diapolycopenedial + 4 Acceptor + 6 H2O (R09671, EC 1.14.99.44). Catalysed by diapolycopene oxygenase: crtI.

This pathway is Carotenoid biosynthesis - Rossellomorea sp. DA94.
KEGG pathway rod00906
Class: Metabolism > Metabolism of terpenoids and polyketides
